Gut microbiome atlas model msp_1787: Starch and sucrose metabolism
Organism: Prevotella salivae (metagenomic species pangenome msp_1787)
13 reactions.
The model file names no subsystems; reactions are grouped by the subsystem or pathway that their identifiers have in BiGG, VMH, KEGG or MetaCyc, so a group may be only a fragment of its pathway.

1. beta-D-Glucoside glucohydrolase, EC 3.2.1.21
   H2O + CELB → 2 beta-D-Glucose  (cytosol)

2. 1,4-beta-D-Glucan glucohydrolase, EC 3.2.1.74, 3.2.1.21
   H2O + CELB → 2 D-Glucose  (cytosol)

3. Amylomaltase (maltotriose), EC 2.4.1.25
   Maltose + Amylotriose ⇌ D-Glucose + Maltotetraose  (cytosol)

4. Amylomaltase (maltotetraose), EC 2.4.1.25
   Maltose + Maltotetraose ⇌ D-Glucose + Maltopentaose  (cytosol)

5. Amylomaltase (maltopentaose), EC 2.4.1.25
   Maltose + Maltopentaose ⇌ D-Glucose + Maltohexaose  (cytosol)

6. UDPglucuronate 4-epimerase, EC 5.1.3.6
   UDPglucuronate ⇌ UDPgalacturonate  (cytosol)

7. beta-D-Glucose 1-phosphate 1,6-phosphomutase, EC 5.4.2.6
   beta-D-Glucose 1-phosphate ⇌ beta-D-Glucose 6-phosphate  (cytosol)

8. Dextrin 6-alpha-D-glucanohydrolase, EC 3.2.1.33
   H2O + Starch → D-Glucose + Amylose  (cytosol)

9. 1,4-alpha-D-Glucan:orthophosphate alpha-D-glucosyltransferase, EC 2.4.1.1
   Phosphate + H+ + Starch ⇌ Glucose-1-phosphate + Amylose  (cytosol)

10. D-Glucoside glucohydrolase, EC 3.2.1.21
   H2O + D-Glucoside → D-Glucose + ROH  (cytosol)

11. 1,4-alpha-D-Glucan maltohydrolase, EC 3.2.1.2
   Starch → 4 D-Glucose + Maltose  (cytosol)

12. alpha-D-Glucoside glucohydrolase, EC 3.2.1.20
   H2O + Maltose → 2 D-Glucose  (cytosol)

13. Protein-N(pai)-phosphohistidine:sugar N(pai)-phosphotransferase, EC 2.7.1.69
   H+ + Maltose + Protein N-pros-phosphohistidine → maltose-6-phosphate + Protein histidine  (cytosol)